Folate biosynthesis in an organism or community that the file does not name
Subsystem of SRR9206504.asm1 (Gibbons-Lab/2021_microbiome_course_data), a genome-scale metabolic model of an organism or community that the file does not name. It holds 6 reactions and 4 genes.
The model file names no subsystems; reactions are grouped by the subsystem or pathway that their identifiers have in BiGG, VMH, KEGG or MetaCyc, so a group may be only a fragment of its pathway.

1. DACL
   4-aminobenzoate-glutamate + H2O + H+ <-> 4-Aminobenzoate + D-Glutamate  (cytosol)

2. Dihydropteroate synthase (DHPS)
   2 Amino 4 hydroxy 6 hydroxymethyl 7 8 dihydropteridine + 4-Aminobenzoate -> Dihydropteroate + H2O  (cytosol)
   Genes: k141_82_295

3. Dihydrofolate:NAD+ oxidoreductase (DHFOR), EC 1.5.1.3
   Folate + H+ + NADH -> 7,8-Dihydrofolate + NAD+  (cytosol)
   Genes: k141_33_105

4. Dihydroneopterin aldolase (DHNPA_1)
   Dihydroneopterin -> 2 Amino 4 hydroxy 6 hydroxymethyl 7 8 dihydropteridine + Glycolaldehyde  (cytosol)
   Genes: k141_61_176 or k141_66_72

5. 5,6,7,8-Tetrahydrofolate:NAD+ oxidoreductase (THFOR1), EC 1.5.1.3
   Folate + 2 H+ + 2 NADH -> 2 NAD+ + 5,6,7,8-Tetrahydrofolate  (cytosol)
   Genes: k141_33_105

6. 5,6,7,8-Tetrahydrofolate:NADP+ oxidoreductase (THFOR2), EC 1.5.1.3
   Folate + 2 H+ + 2 NADPH -> 2 NADP+ + 5,6,7,8-Tetrahydrofolate  (cytosol)
   Genes: k141_33_105